# De Novo Triacylglycerol Biosynthesis TG(16:0/20:4(8Z,11Z,14Z,17Z)/20:1(11Z)) (SMP0018154, PW019029)

Organism: Homo sapiens
Category: Metabolic

## Description
A triglyceride (TG, triacylglycerol, TAG, or triacylglyceride) is an ester derived from glycerol and three fatty acids. Triglycerides are the main constituents of body fat in humans and other animals, as well as vegetable fat. They are also present in the blood to enable the bidirectional transference of adipose fat and blood glucose from the liver, and are a major component of human skin oils. (Wikipedia) De novo biosynthesis of triglycerides is also known as the phosphatidic acid pathway, and it is mainly associated with the liver and adipose tissue. All membrane-localized enzymes are coloured dark green in the image. First, dihydroxyacetone phosphate (or glycerone phosphate) from glycolysis is used by the cytosolic enzyme glycerol-3-phosphate dehydrogenase [NAD(+)] to synthesize sn-glycerol 3-phosphate. Second, the mitochondrial outer membrane enzyme glycerol-3-phosphate acyltransferase esterifies an acyl-group to the sn-1 position of sn-glycerol 3-phosphate to form 1-acyl-sn-glycerol 3-phosphate (lysophosphatidic acid or LPA). The next three steps are localized to the endoplasmic reticulum membrane. The enzyme 1-acyl-sn-glycerol-3-phosphate acyltransferase converts LPA into phosphatidic acid (1,2-diacyl-sn-glycerol 3-phosphate) by esterifying an acyl-group to the sn-2 position of the glycerol backbone. Next, magnesium-dependent phosphatidate phosphatase catalyzes the conversion of phosphatidic acid into diacylglycerol. Last, the enzyme diacylglycerol O-acyltransferase synthesizes triacylglycerol from diacylglycerol and a fatty acyl-CoA.

## Reactions
1. NADH + Dihydroxyacetone phosphate + Hydrogen Ion => NAD + Glycerol 3-phosphate; enzyme: Glycerol-3-phosphate dehydrogenase [NAD(+)], cytoplasmic (GPD1)
2. Palmityl-CoA + Glycerol 3-phosphate => Coenzyme A + LPA(16:0/0:0); enzyme: Glycerol-3-phosphate acyltransferase 1, mitochondrial (GPAM)
3. LPA(16:0/0:0) + Eicosatetraenoyl-CoA => Coenzyme A + PA(16:0/20:4(8Z,11Z,14Z,17Z)); enzyme: 1-acyl-sn-glycerol-3-phosphate acyltransferase alpha (AGPAT1)
4. Water + PA(16:0/20:4(8Z,11Z,14Z,17Z)) => DG(16:0/20:4(8Z,11Z,14Z,17Z)/0:0) + Phosphate; enzyme: Phosphatidate phosphatase LPIN1 (LPIN1)
5. DG(16:0/20:4(8Z,11Z,14Z,17Z)/0:0) + Gondoyl-CoA => Coenzyme A + TG(16:0/20:4(8Z,11Z,14Z,17Z)/20:1(11Z)); enzyme: Diacylglycerol O-acyltransferase 1 (DGAT1)

## Linked pathways
Glycolysis via Dihydroxyacetone phosphate

## Proteins
Glycerol-3-phosphate acyltransferase 1, mitochondrial (GPAM, Q9HCL2); Glycerol-3-phosphate dehydrogenase [NAD(+)], cytoplasmic (GPD1, P21695); 1-acyl-sn-glycerol-3-phosphate acyltransferase alpha (AGPAT1, Q99943); Diacylglycerol O-acyltransferase 1 (DGAT1, O75907); Phosphatidate phosphatase LPIN1 (LPIN1, Q14693)

## Metabolites
Coenzyme A; DG(16:0/20:4(8Z,11Z,14Z,17Z)/0:0); Dihydroxyacetone phosphate; Eicosatetraenoyl-CoA; Glycerol 3-phosphate; Gondoyl-CoA; Hydrogen Ion; LPA(16:0/0:0); NAD; NADH; PA(16:0/20:4(8Z,11Z,14Z,17Z)); Palmityl-CoA; Phosphate; TG(16:0/20:4(8Z,11Z,14Z,17Z)/20:1(11Z)); Water

## References
PMID 18238778, PMID 21873652, PMID 16214399, PMID 8944226, PMID 24549054, PMID 7772607, PMID 14702039, PMID 17974005